One subsystem of Citrobacter_portucalensis_Metacyc (JunGeng/Microbiota-D3), a genome-scale metabolic model of Citrobacter portucalensis: 3 reactions and 3 genes.

- D-glucose-6-phosphate + NADP+ → 6-phospho D-glucono-1,5-lactone + NADPH + H+ in the system. glucose-6-phosphate dehydrogenase;glucose-6-phosphate 1-dehydrogenase;NADP+-dependent glucose-6-phosphate dehydrogenase (EC 1.1.1.49), encoded by WP_003833817.1.
- 6-phospho D-glucono-1,5-lactone + H2O → D-gluconate 6-phosphate + H+ in the system. 6-phosphogluconolactonase (EC 3.1.1.31), encoded by pgl [WP_020996535.1].
- D-gluconate 6-phosphate + NADP+ → CO2 + NADPH + D-ribulose 5-phosphate in the system. 6-phosphogluconate dehydrogenase, decarboxylating;6-phosphogluconate dehydrogenase (decarboxylating) (EC 1.1.1.44), encoded by WP_079935279.1.

Genes: WP_003833817.1, WP_079935279.1, pgl

Subsystem: pentose phosphate pathway (oxidative branch) I